AGORA2 Staphylococcus epidermidis VCU037: genome-scale metabolic model of Staphylococcus epidermidis VCU037 (version 2.01)
AGORA2 reconstructs the metabolism of human-associated microbes: drafts from KBase/ModelSEED refined with the DEMETER pipeline (Heinken et al. 2023, PMID 36658342).

The model has 1655 reactions, 1566 metabolites and 1143 genes. Metabolites by compartment: cytosol 1394, extracellular space 172.

Subsystems (reactions, genes):
- Exchange/demand reaction: 189, 119
- Glycerophospholipid metabolism: 174, 65
- Transport, extracellular: 168, 145
- Fatty acid synthesis: 120, 13
- Cell wall biosynthesis: 83, 49
- Nucleotide interconversion: 69, 50
- Valine, leucine, and isoleucine metabolism: 37, 33
- Arginine and proline metabolism: 34, 53
- Xenobiotics metabolism: 32, 33
- Glycolysis/gluconeogenesis: 31, 54
- Pyruvate metabolism: 29, 49
- Folate metabolism: 28, 26
- Ubiquinone and other terpenoid-quinone biosynthesis: 25, 12
- Methionine and cysteine metabolism: 25, 35
- Pyrimidine synthesis: 23, 15
- Citric acid cycle: 22, 28
- Fatty acid oxidation: 22, 16
- Glycine, serine, alanine, and threonine metabolism: 22, 29
- Pentose phosphate pathway: 21, 30
- Peptide metabolism: 18, 4
- Flavonoid, isoflavonoid, and polyphenol metabolism: 17, 16
- Miscellaneous: 16, 29
- Reactions with no subsystem: 16, 25
- Tryptophan metabolism: 14, 21
- Fructose and mannose metabolism: 14, 26
- Lysine metabolism: 13, 19
- Pyrimidine catabolism: 13, 14
- Purine catabolism: 13, 15
- Aminosugar metabolism: 13, 18
- Histidine metabolism: 13, 19
- Thiamine metabolism: 13, 25
- CoA synthesis: 12, 13
- Phenylalanine metabolism: 12, 13
- NAD metabolism: 12, 11
- Vitamin B12 metabolism: 11, 7
- Purine synthesis: 11, 13
- Alanine and aspartate metabolism: 11, 9
- Vitamin B2 metabolism: 11, 13
- Propanoate metabolism: 10, 17
- Glutamate metabolism: 10, 13
- Biotin metabolism: 10, 12
- Terpenoid backbone biosynthesis: 10, 9
- Heme synthesis: 10, 10
- Glutathione metabolism: 9, 10
- Pentose and glucuronate interconversions: 9, 12
- Beta-alanine metabolism: 9, 16
- Urea cycle: 9, 14
- Vitamin B6 metabolism: 7, 9
- Glyoxylate and dicarboxylate metabolism: 7, 14
- Tyrosine metabolism: 7, 14
- Sulfur metabolism: 7, 16
- Squalene and cholesterol synthesis: 7, 16
- Galactose metabolism: 6, 11
- Inositol phosphate metabolism: 6, 5
- Butanoate metabolism: 5, 9
- Drug metabolism: 4, 3
- Nucleotide salvage pathway: 4, 7
- Phenylpropanoid biosynthesis: 4, 2
- Nucleotide sugar metabolism: 4, 7
- Cholesterol metabolism: 4, 4
- Starch and sucrose metabolism: 4, 4
- O-glycan degradation: 4, 1
- Vitamin A metabolism: 4, 7
- Selenoamino acid metabolism: 4, 7
- Unassigned: 4, 7
- Methane metabolism: 3, 3
- Tetrahydrobiopterin metabolism: 3, 3
- Bile acid metabolism: 3, 6
- Sphingolipid metabolism: 3, 3
- Fatty acid biosynthesis: 3, 3
- Naphthalene degradation: 3, 1
- ROS detoxification: 3, 7
- Polycyclic aromatic hydrocarbon degradation: 2, 1
- Benzoate degradation: 2, 2
- Zeatin biosynthesis: 2, 2
- D-Arginine and D-ornithine metabolism: 2, 1
- Toluene degradation: 2, 4
- Aminobenzoate degradation: 2, 4
- N-glycan degradation: 2, 1
- Atrazine degradation: 2, 4
- C5-branched dibasic acid metabolism: 2, 4
- Oxidative phosphorylation: 2, 6
- tRNA Charging: 2, 3
- Geraniol degradation: 2, 5
- Bile acid synthesis: 2, 5
- Taurine and hypotaurine metabolism: 2, 3
- Histone phosphorylation: 2, 4
- Limonene and pinene degradation: 2, 2
- Nitrogen metabolism: 2, 1
- Isoquinoline alkaloid biosynthesis: 2, 3
- Others: 2, 4
- Plant polysaccharide degradation: 1, 1
- Indole alkaloid biosynthesis: 1, 1
- Steroid metabolism: 1, 3
- Nicotine degradation: 1, 1
- Arachidonic acid metabolism: 1, 2
- Ubiquinone synthesis: 1, 1
- Biosynthesis of siderophore group nonribosomal peptides: 1, 1
- Lipopolysaccharide biosynthesis: 1, 2
- Primary amine metabolism: 1, 1
- Cyanoamino acid metabolism: 1, 3
- Lipoate metabolism: 1, 1